A KEGG organism pathway
Organism: Sulfitobacter sp. JL08 (Prokaryotes > Bacteria > Alphaproteobacteria > Sulfitobacter)
Genes are placed on KEGG's reference pathway by orthology. The organism may not use every step.

Genes
  rpoB (C1J05_02270): DNA-directed RNA polymerase subunit beta [K03043; EC 2.7.7.6]
  rpoC (C1J05_02275): DNA-directed RNA polymerase subunit beta' [K03046; EC 2.7.7.6]
  C1J05_02450: DNA-directed RNA polymerase subunit alpha [K03040; EC 2.7.7.6]
  C1J05_02045: DNA-directed RNA polymerase subunit omega [K03060; EC 2.7.7.6]

Name of this pathway: RNA polymerase - Sulfitobacter sp. JL08
KEGG pathway suli03020
Class: Genetic Information Processing > Transcription
